# Metabolic pathways - Mixta intestinalis (part 8 of 9)
KEGG pathway mint01100
Organism: Mixta intestinalis (Prokaryotes > Bacteria > Enterobacteria > Mixta)
Derived from the reference map by orthology, which does not show that the pathway is active here.

Further reactions:
* Indolepyruvate <=> Indole-3-acetaldehyde. Indolepyruvate <=> Indole-3-acetaldehyde + CO2 (R01974, EC 4.1.1.74). Catalysed by indolepyruvate decarboxylase: ipdC (C7M51_02237).
* (Indol-3-yl)acetamide <=> Indole-3-acetate. (Indol-3-yl)acetamide + H2O <=> Indole-3-acetate + Ammonia (R03096, EC 3.5.1.4). Catalysed by amidase: atzE.
* 3-Hydroxyanthranilate <=> Cinnavalininate. 2 3-Hydroxyanthranilate + 4 Oxygen <=> Cinnavalininate + 2 Superoxide + 2 Hydrogen peroxide + 2 H+ (R02670, EC 1.11.1.6). Catalysed by catalase: katE (C7M51_01123), katA (C7M51_02074).
* Nicotinate D-ribonucleotide <=> Nicotinate. Nicotinate D-ribonucleotide + Diphosphate + ADP + Orthophosphate <=> Nicotinate + 5-Phospho-alpha-D-ribose 1-diphosphate + ATP + H2O + H+ (R01724, EC 6.3.4.21). Catalysed by nicotinate phosphoribosyltransferase: pncB (C7M51_00768).
* Nicotinate <=> Nicotinamide. Nicotinamide + H2O <=> Nicotinate + Ammonia (R01268, EC 3.5.1.19). Catalysed by nicotinamidase/pyrazinamidase: pncA (C7M51_01480).
* Nicotinate D-ribonucleotide <=> Deamino-NAD+. Deamino-NAD+ + H2O <=> AMP + Nicotinate D-ribonucleotide (R03004, EC 3.6.1.22, 3.6.1.9). Catalysed by NAD+ diphosphatase: nudC (C7M51_03119); nucleoside triphosphate diphosphatase: mazG.
* Nicotinate D-ribonucleotide <=> Nicotinate D-ribonucleoside. Nicotinate D-ribonucleotide + H2O <=> Nicotinate D-ribonucleoside + Orthophosphate (R03346, EC 3.1.3.5). Catalysed by 5'/3'-nucleotidase: surE; 5'-nucleotidase / UDP-sugar diphosphatase: mggB.
* Nicotinate D-ribonucleoside <=> Nicotinate. Nicotinate D-ribonucleoside + Orthophosphate <=> Nicotinate + alpha-D-Ribose 1-phosphate + H+ (R02295, EC 2.4.2.1). Catalysed by purine-nucleoside phosphorylase: deoD.
* NAD+ <=> NADP+. ATP + NAD+ <=> ADP + NADP+ (R00104, EC 2.7.1.23). Catalysed by NAD+ kinase: nadK (C7M51_02401).
* NAD+ <=> NADP+. NADPH + NAD+ <=> NADP+ + NADH (R00112, EC 1.6.1.1). Catalysed by NAD(P) transhydrogenase: sthA (C7M51_03247).
* NAD+ <=> Nicotinamide. NAD+ + Histone N6-acetyl-L-lysine + H2O <=> Nicotinamide + Histone-L-lysine + O-Acetyl-ADP-ribose + H+ (R10633, EC 2.3.1.286). Catalysed by NAD-dependent protein deacetylase/lipoamidase: cobB (C7M51_00936).
* NAD+ <=> Nicotinamide. NAD+ + Protein N6-acetyl-L-lysine + H2O <=> Nicotinamide + Protein lysine + O-Acetyl-ADP-ribose + H+ (R10634, EC 2.3.1.286). Catalysed by NAD-dependent protein deacetylase/lipoamidase: cobB.
* NAD+ <=> NADP+. NADPH + NAD+ + H+ <=> NADP+ + NADH + H+ (R13176, EC 7.1.1.1). Catalysed by proton-translocating NAD(P)+ transhydrogenase subunit alpha: pntA (C7M51_01352); proton-translocating NAD(P)+ transhydrogenase subunit beta: pntB (C7M51_01351).
* dGDP <=> dGTP. dGTP + Pyruvate <=> dGDP + Phosphoenolpyruvate (R01858, EC 2.7.1.40). Catalysed by pyruvate kinase: pykF, pykA.
* dGDP <=> dGMP. ATP + dGMP <=> ADP + dGDP (R02090, EC 2.7.4.8). Catalysed by guanylate kinase: gmk.
* dCDP <=> dCMP. ATP + dCMP <=> ADP + dCDP (R01665, EC 2.7.4.25). Catalysed by CMP/dCMP kinase: cmk.
* 2-(alpha-D-Mannosyl)-3-phosphoglycerate <=> 2-O-(alpha-D-Mannosyl)-D-glycerate. 2-(alpha-D-Mannosyl)-3-phosphoglycerate + H2O <=> 2-O-(alpha-D-Mannosyl)-D-glycerate + Orthophosphate (R05790, EC 3.1.3.70). Catalysed by mannosyl-3-phosphoglycerate phosphatase: yedP (C7M51_01784).
* L-Alanine <=> D-Alanine (R00401, EC 5.1.1.1). Catalysed by alanine racemase: dadX (C7M51_01493).
* Formate <=> CO2. Formate + NAD+ <=> H+ + CO2 + NADH (R00519, EC 1.17.1.9). Catalysed by formate dehydrogenase major subunit: C7M51_01137; formate dehydrogenase iron-sulfur subunit: fdoH (C7M51_03640); formate dehydrogenase subunit gamma: fdoI (C7M51_03639).
* 4-Guanidinobutanamide <=> 4-Guanidinobutanoate. 4-Guanidinobutanamide + H2O <=> 4-Guanidinobutanoate + Ammonia (R03180, EC 3.5.1.4). Catalysed by amidase: atzE.
* L-Arginine <=> D-Arginine (R00567, EC 5.1.1.10). Catalysed by amino-acid racemase: C7M51_02373.
* Indole <=> L-Tryptophan. L-Serine + Indole <=> L-Tryptophan + H2O (R00674, EC 4.2.1.20). Catalysed by tryptophan synthase alpha chain: trpA; tryptophan synthase beta chain: trpB.
* 3-Dehydroshikimate <=> Shikimate. Shikimate + PQQ <=> 3-Dehydroshikimate + PQQH2 (R02415, EC 1.1.5.8). Catalysed by quinate dehydrogenase (quinone): quiA (C7M51_02340).
* Pyridoxal phosphate <=> Pyridoxamine phosphate. Pyridoxamine phosphate + H2O + Oxygen <=> Pyridoxal phosphate + Ammonia + Hydrogen peroxide (R00277, EC 1.4.3.5). Catalysed by pyridoxamine 5'-phosphate oxidase: pdxH.
* Pyridoxamine phosphate <=> Pyridoxamine. ATP + Pyridoxamine <=> ADP + Pyridoxamine phosphate (R02493, EC 2.7.1.35). Catalysed by pyridoxine kinase: pdxY.
* D-Glucono-1,5-lactone <=> D-Glucose. D-Glucose + Ubiquinone <=> D-Glucono-1,5-lactone + Ubiquinol (R06620, EC 1.1.5.2). Catalysed by quinoprotein glucose dehydrogenase: gcd_1 (C7M51_01273), gcd_2 (C7M51_03035).
* D-Gluconic acid <=> 6-Phospho-D-gluconate. ATP + D-Gluconic acid <=> ADP + 6-Phospho-D-gluconate (R01737, EC 2.7.1.12). Catalysed by gluconokinase: gntK (C7M51_03795).
* 2-Dehydro-3-deoxy-D-gluconate <=> (4S)-4,6-Dihydroxy-2,5-dioxohexanoate. 2-Dehydro-3-deoxy-D-gluconate + NAD+ <=> (4S)-4,6-Dihydroxy-2,5-dioxohexanoate + NADH + H+ (R01542, EC 1.1.1.127). Catalysed by 2-dehydro-3-deoxy-D-gluconate 5-dehydrogenase: kduD_1 (C7M51_00269), kduD_2 (C7M51_01126).
* O-Phospho-L-serine <=> L-Cysteine. O-Phospho-L-serine + Hydrogen sulfide <=> L-Cysteine + Orthophosphate (R07274, EC 2.5.1.47). Catalysed by cysteine synthase: sbnA, cysK.
* Thiamine <=> Thiamin monophosphate. ATP + Thiamine <=> ADP + Thiamin monophosphate (R02134, EC 2.7.1.89). Catalysed by thiamine kinase: thiK (C7M51_00924).
* Thymine <=> Thymidine. Thymidine + Orthophosphate <=> Thymine + 2-Deoxy-D-ribose 1-phosphate (R01570, EC 2.4.2.2, 2.4.2.4). Catalysed by thymidine phosphorylase: deoA (C7M51_04292); purine/pyrimidine-nucleoside phosphorylase: C7M51_00359.
* Thymidine <=> dTMP. ATP + Thymidine <=> ADP + dTMP (R01567, EC 2.7.1.21). Catalysed by thymidine kinase: tdk (C7M51_01462).
* dTTP <=> dTMP. dTTP + H2O <=> dTMP + Diphosphate (R11323, EC 3.6.1.9, 3.6.1.-). Catalysed by nucleoside triphosphate diphosphatase: mazG; nucleoside triphosphate pyrophosphatase: yhdE.
* dTMP <=> Thymine. dTMP + H2O <=> Thymine + 2-Deoxy-D-ribose 1-phosphate (R12956, EC 3.2.2.10). Catalysed by pyrimidine/purine-5'-nucleotide nucleosidase: C7M51_02559.
* Thymidine <=> dTMP. dTMP + H2O <=> Thymidine + Orthophosphate (R01569, EC 3.1.3.5, 3.1.3.89, 3.1.3.-). Catalysed by 5'/3'-nucleotidase: surE; 5'-deoxynucleotidase: yfbR; pyrimidine 5'-nucleotidase: yjjG; 5'-nucleotidase / UDP-sugar diphosphatase: mggB.
* 7,8-Diaminononanoate <=> 8-Amino-7-(carboxyamino)nonanoate. 7,8-Diaminononanoate + CO2 <=> 8-Amino-7-(carboxyamino)nonanoate (R12933, EC 6.3.3.3). Catalysed by dethiobiotin synthetase: bioD1_1, bioD1_2.
* 3-Hydroxypimeloyl-CoA <=> 3-Oxopimeloyl-CoA. 3-Hydroxypimeloyl-CoA + NAD+ <=> 3-Oxopimeloyl-CoA + NADH + H+ (R05305, EC 1.1.1.35). Catalysed by 3-hydroxyacyl-CoA dehydrogenase / enoyl-CoA hydratase / 3-hydroxybutyryl-CoA epimerase: fadJ; 3-hydroxyacyl-CoA dehydrogenase / enoyl-CoA hydratase / 3-hydroxybutyryl-CoA epimerase / enoyl-CoA isomerase: fadB.
* 3-Oxopimeloyl-CoA <=> Glutaryl-CoA. 3-Oxopimeloyl-CoA + CoA <=> Glutaryl-CoA + Acetyl-CoA (R05586, EC 2.3.1.16). Catalysed by acetyl-CoA acyltransferase: fadI, fadA.
* Biotin <=> Biotinyl-5'-AMP. ATP + Biotin <=> Diphosphate + Biotinyl-5'-AMP (R01074, EC 6.3.4.15). Catalysed by BirA family transcriptional regulator, biotin operon repressor / biotin---[acetyl-CoA-carboxylase] ligase: birA (C7M51_03147).
* Biotinyl-5'-AMP <=> Holo-[carboxylase]. Biotinyl-5'-AMP + Apo-[carboxylase] <=> AMP + Holo-[carboxylase] (R05145, EC 6.3.4.15). Catalysed by BirA family transcriptional regulator, biotin operon repressor / biotin---[acetyl-CoA-carboxylase] ligase: birA.
* Urea <=> HCO3-. Urea + 2 H2O <=> HCO3- + 2 Ammonia (R13420, EC 3.5.1.5). Catalysed by urease subunit alpha: ureC (C7M51_00313); urease subunit beta: ureB (C7M51_00312); urease subunit gamma: ureA2 (C7M51_00311).
* HCO3- <=> CO2. HCO3- + H+ <=> CO2 + H2O (R10092, EC 4.2.1.1). Catalysed by carbonic anhydrase: can (C7M51_00092); carbonic anhydrase: cah (C7M51_03965).
* (S)-Ureidoglycine <=> Glycine. (S)-Ureidoglycine + Glyoxylate <=> Glycine + Oxalureate (R10908, EC 2.6.1.112). Catalysed by (S)-ureidoglycine---glyoxylate transaminase: pucG (C7M51_00204).
* Starch <=> Dextrin. Starch <=> Dextrin + Maltose (R02112, EC 3.2.1.1). Catalysed by alpha-amylase: amyA (C7M51_01748).
* Maltodextrin <=> Maltose. Maltodextrin + H2O <=> Maltose (R11262, EC 3.2.1.1). Catalysed by alpha-amylase: amyA.
* Maltose <=> D-Glucose. Maltose + H2O <=> 2 D-Glucose (R00028, EC 3.2.1.20). Catalysed by alpha-glucosidase: C7M51_02335.
* Maltose <=> D-Glucose. Amylose + n D-Glucose <=> n Maltose (R05196, EC 2.4.1.25). Catalysed by 4-alpha-glucanotransferase: malQ.
* Tetrahydrobiopterin <=> 7,8-Dihydrobiopterin. Tetrahydrobiopterin + NADP+ <=> 7,8-Dihydrobiopterin + NADPH + H+ (R11765, EC 1.5.1.3). Catalysed by dihydrofolate reductase: folA.
* O-Acetyl-L-serine <=> S-Sulfo-L-cysteine. O-Acetyl-L-serine + Thiosulfate <=> S-Sulfo-L-cysteine + Acetate (R03132, EC 2.5.1.144). Catalysed by S-sulfo-L-cysteine synthase (O-acetyl-L-serine-dependent): cysM (C7M51_02268).
* Naringenin <=> Naringenin 7-O-beta-D-glucoside. Naringenin 7-O-beta-D-glucoside + H2O <=> Naringenin + beta-D-Glucose (R13081, EC 3.2.1.21). Catalysed by beta-glucosidase: C7M51_00488, C7M51_00646, bglB_1, C7M51_02431.
* N-Acetylneuraminate <=> N-Acetyl-D-mannosamine. N-Acetylneuraminate <=> N-Acetyl-D-mannosamine + Pyruvate (R01811, EC 4.1.3.3). Catalysed by N-acetylneuraminate lyase: nanA (C7M51_04168).
* L-2,4-Diaminobutanoate <=> 1,3-Diaminopropane. L-2,4-Diaminobutanoate <=> 1,3-Diaminopropane + CO2 (R07650, EC 4.1.1.86). Catalysed by L-2,4-diaminobutyrate decarboxylase: ddc.
* (S)-4-Hydroxymandelonitrile <=> Dhurrin. Dhurrin + H2O <=> (S)-4-Hydroxymandelonitrile + beta-D-Glucose (R10035, EC 3.2.1.21). Catalysed by beta-glucosidase: C7M51_00488, C7M51_00646, bglB_1, C7M51_02431.
* Reduced FMN <=> FMN. Reduced FMN + NADP+ <=> FMN + NADPH + H+ (R05706, EC 1.5.1.38, 1.5.1.39). Catalysed by FMN reductase: ssuE; FMN reductase [NAD(P)H]: nfrA2.
* Reduced FMN <=> Prenylated FMNH2. Dimethylallyl phosphate + Reduced FMN <=> Prenylated FMNH2 + Orthophosphate (R11225, EC 2.5.1.129). Catalysed by flavin prenyltransferase: ubiX.
* L-Ribulose 5-phosphate <=> L-Ribulose. ATP + L-Ribulose <=> ADP + L-Ribulose 5-phosphate (R02439, EC 2.7.1.16). Catalysed by L-ribulokinase: araB_1.
* S-(Hydroxymethyl)glutathione <=> S-Formylglutathione. S-(Hydroxymethyl)glutathione + NAD+ <=> S-Formylglutathione + NADH + H+ (R06983, EC 1.1.1.284). Catalysed by S-(hydroxymethyl)glutathione dehydrogenase / alcohol dehydrogenase: frmA.
* S-Formylglutathione <=> Formate. S-Formylglutathione + H2O <=> Formate + Glutathione (R00527, EC 3.1.2.12). Catalysed by S-formylglutathione hydrolase: yeiG (C7M51_01994).
* Trimethylamine <=> Trimethylamine N-oxide. Trimethylamine + 2 Ferricytochrome c + H2O <=> Trimethylamine N-oxide + 2 Ferrocytochrome c + 2 H+ (R02560, EC 1.7.2.3). Catalysed by trimethylamine-N-oxide reductase (cytochrome c): dmsA_2 (C7M51_01926).
* Molybdoenzyme molybdenum cofactor <=> Guanylyl molybdenum cofactor. Molybdoenzyme molybdenum cofactor + GTP <=> Guanylyl molybdenum cofactor + Diphosphate (R11581, EC 2.7.7.77). Catalysed by molybdenum cofactor guanylyltransferase: mobA (C7M51_03446).
* Molybdoenzyme molybdenum cofactor <=> Cytidylyl molybdenum cofactor. Molybdoenzyme molybdenum cofactor + CTP <=> Cytidylyl molybdenum cofactor + Diphosphate (R11582, EC 2.7.7.76). Catalysed by molybdenum cofactor cytidylyltransferase: pucB (C7M51_01076), mocA (C7M51_04198).
* 5-Oxoproline <=> L-Glutamate. ATP + 5-Oxoproline + 2 H2O <=> ADP + Orthophosphate + L-Glutamate (R00251, EC 3.5.2.9). Catalysed by 5-oxoprolinase (ATP-hydrolysing) subunit A: C7M51_00559; 5-oxoprolinase (ATP-hydrolysing) subunit B: kipI (C7M51_00557); 5-oxoprolinase (ATP-hydrolysing) subunit C: kipA (C7M51_00558).
* Propanoate <=> Propanoyl-CoA. ATP + Propanoate + CoA <=> AMP + Diphosphate + Propanoyl-CoA (R00925, EC 6.2.1.1). Catalysed by acetyl-CoA synthetase: acs.
* Propanoate <=> Propanoyl phosphate. ATP + Propanoate <=> ADP + Propanoyl phosphate (R01353, EC 2.7.2.1, 2.7.2.15). Catalysed by acetate kinase: ackA; propionate kinase: tdcD (C7M51_00180).
* D-Galactosamine 6-phosphate <=> D-Tagatose 6-phosphate. D-Galactosamine 6-phosphate + H2O <=> D-Tagatose 6-phosphate + Ammonia (R08365, EC 3.5.99.-). Catalysed by D-galactosamine 6-phosphate deaminase/isomerase: agaS (C7M51_03029).
* D-Tagatose 6-phosphate <=> D-Tagatose 1,6-bisphosphate. D-Tagatose 6-phosphate + ATP <=> D-Tagatose 1,6-bisphosphate + ADP (R03236, EC 2.7.1.11). Catalysed by 6-phosphofructokinase 1: pfkA.
* D-Tagatose 1,6-bisphosphate <=> D-Glyceraldehyde 3-phosphate. D-Tagatose 1,6-bisphosphate <=> Glycerone phosphate + D-Glyceraldehyde 3-phosphate (R01069, EC 4.1.2.40). Catalysed by tagatose 1,6-diphosphate aldolase GatY/KbaY: kbaY (C7M51_03030); D-tagatose-1,6-bisphosphate aldolase subunit GatZ/KbaZ: kbaZ (C7M51_03023).
* D-Tagatose 6-phosphate <=> D-Tagatose 1,6-bisphosphate. CTP + D-Tagatose 6-phosphate <=> CDP + D-Tagatose 1,6-bisphosphate (R03237, EC 2.7.1.11). Catalysed by 6-phosphofructokinase 1: pfkA.
* D-Tagatose 6-phosphate <=> D-Tagatose 1,6-bisphosphate. UTP + D-Tagatose 6-phosphate <=> UDP + D-Tagatose 1,6-bisphosphate (R03238, EC 2.7.1.11). Catalysed by 6-phosphofructokinase 1: pfkA.
* D-Tagatose 6-phosphate <=> D-Tagatose 1,6-bisphosphate. ITP + D-Tagatose 6-phosphate <=> IDP + D-Tagatose 1,6-bisphosphate (R03239, EC 2.7.1.11). Catalysed by 6-phosphofructokinase 1: pfkA.
* myo-Inositol 4-phosphate <=> myo-Inositol. myo-Inositol 4-phosphate + H2O <=> myo-Inositol + Orthophosphate (R01186, EC 3.1.3.25). Catalysed by myo-inositol-1(or 4)-monophosphatase: suhB.
* Glycerone <=> Glycerol. Glycerol + NAD+ <=> Glycerone + NADH + H+ (R01034, EC 1.1.1.6). Catalysed by glycerol dehydrogenase: gldA (C7M51_03016).
* Putrescine <=> N-Acetylputrescine. Acetyl-CoA + Putrescine <=> CoA + N-Acetylputrescine (R01154, EC 2.3.1.57). Catalysed by diamine N-acetyltransferase: speG (C7M51_02459).
* Spermidine <=> 1,3-Diaminopropane + 4-Aminobutyraldehyde. Spermidine + Oxygen + H2O <=> 1,3-Diaminopropane + 4-Aminobutyraldehyde + Hydrogen peroxide (R01914, EC 1.5.99.6). Catalysed by spermidine dehydrogenase: C7M51_01023.
* Spermidine <=> 1,3-Diaminopropane + 4-Aminobutyraldehyde. Spermidine + Acceptor + H2O <=> 1,3-Diaminopropane + 4-Aminobutyraldehyde + Reduced acceptor (R01915, EC 1.5.99.6). Catalysed by spermidine dehydrogenase: C7M51_01023.
* 3,4-Dihydroxymandelaldehyde <=> 3,4-Dihydroxyphenylethyleneglycol. 3,4-Dihydroxyphenylethyleneglycol + NAD+ <=> 3,4-Dihydroxymandelaldehyde + NADH + H+ (R04880, EC 1.1.1.1). Catalysed by S-(hydroxymethyl)glutathione dehydrogenase / alcohol dehydrogenase: frmA; acetaldehyde dehydrogenase / alcohol dehydrogenase: adhE_3; alcohol dehydrogenase, propanol-preferring: adhP.
* L-Glutamate 5-semialdehyde <=> L-Glutamate. L-Glutamate 5-semialdehyde + NAD+ + H2O <=> L-Glutamate + NADH + H+ (R00245, EC 1.2.1.88). Catalysed by RHH-type transcriptional regulator, proline utilization regulon repressor / proline dehydrogenase / delta 1-pyrroline-5-carboxylate dehydrogenase: putA.
* 3'-Phosphoadenylyl sulfate <=> Adenylyl sulfate. 3'-Phosphoadenylyl sulfate + H2O <=> Adenylyl sulfate + Orthophosphate (R00508, EC 3.1.3.7). Catalysed by 3'(2'), 5'-bisphosphate nucleotidase: cysQ (C7M51_02864).
* D-Galactose <=> D-Tagatose (R13545, EC 5.3.1.4). Catalysed by L-arabinose isomerase: araA.
* UDP-L-arabinose <=> UDP-L-arabinofuranose (R09009, EC 5.4.99.9). Catalysed by UDP-galactopyranose mutase: tuaH.
* Lactose <=> alpha-D-Glucose + D-Galactose. Lactose + H2O <=> alpha-D-Glucose + D-Galactose (R01678, EC 3.2.1.23). Catalysed by beta-galactosidase: lacZ_2 (C7M51_03594).
* sn-Glycerol 3-phosphate <=> Glycerone phosphate. sn-Glycerol 3-phosphate + NAD+ <=> Glycerone phosphate + NADH + H+ (R00842, EC 1.1.1.94). Catalysed by glycerol-3-phosphate dehydrogenase (NAD(P)+): gpsA (C7M51_03373).
* sn-Glycerol 3-phosphate <=> Glycerone phosphate. sn-Glycerol 3-phosphate + NADP+ <=> Glycerone phosphate + NADPH + H+ (R00844, EC 1.1.1.94). Catalysed by glycerol-3-phosphate dehydrogenase (NAD(P)+): gpsA.
* sn-Glycerol 3-phosphate <=> Glycerol. ATP + Glycerol <=> ADP + sn-Glycerol 3-phosphate (R00847, EC 2.7.1.30). Catalysed by glycerol kinase: glpK_1 (C7M51_01918), glpK_2 (C7M51_03276).
* sn-Glycerol 3-phosphate <=> Glycerone phosphate. sn-Glycerol 3-phosphate + FAD <=> Glycerone phosphate + FADH2 (R00848, EC 1.1.5.3). Catalysed by glycerol-3-phosphate dehydrogenase: glpD_1 (C7M51_03825), glpD_2 (C7M51_04233).
* sn-Glycerol 3-phosphate <=> 1-Acyl-sn-glycerol 3-phosphate. Acyl phosphate + sn-Glycerol 3-phosphate <=> 1-Acyl-sn-glycerol 3-phosphate + Orthophosphate (R12241, EC 2.3.1.275). Catalysed by acyl phosphate:glycerol-3-phosphate acyltransferase: plsY (C7M51_02768).
* Acylglycerone phosphate <=> O-Alkylglycerone phosphate. Acylglycerone phosphate + Long-chain alcohol <=> O-Alkylglycerone phosphate + Long-chain acid anion (R04311, EC 2.5.1.26). Catalysed by alkyldihydroxyacetonephosphate synthase: C7M51_03607.
* 1-Organyl-2-lyso-sn-glycero-3-phosphocholine <=> 1-Radyl-2-acyl-sn-glycero-3-phosphocholine. 1-Radyl-2-acyl-sn-glycero-3-phosphocholine + H2O <=> 1-Organyl-2-lyso-sn-glycero-3-phosphocholine + Carboxylate (R07387, EC 3.1.1.4). Catalysed by phospholipase A1/A2: pldA.
* 1,2-Diacyl-sn-glycerol <=> Phosphatidate. ATP + 1,2-Diacyl-sn-glycerol <=> ADP + Phosphatidate (R02240, EC 2.7.1.107). Catalysed by diacylglycerol kinase (ATP): dgkA (C7M51_03087).
* N-Acetyl-D-glucosamine 6-phosphate <=> D-Glucosamine 6-phosphate. N-Acetyl-D-glucosamine 6-phosphate + H2O <=> D-Glucosamine 6-phosphate + Acetate (R02059, EC 3.5.1.25). Catalysed by N-acetylglucosamine-6-phosphate deacetylase: nagA_1 (C7M51_00539).
* N-Acetyl-D-glucosamine 6-phosphate <=> N-Acetylmuramic acid 6-phosphate. (R)-Lactate + N-Acetyl-D-glucosamine 6-phosphate <=> N-Acetylmuramic acid 6-phosphate + H2O (R08555, EC 4.2.1.126). Catalysed by N-acetylmuramic acid 6-phosphate etherase: murQ (C7M51_03052).
* Globotriaosylceramide <=> Globoside. H2O + Globoside <=> N-Acetyl-D-galactosamine + Globotriaosylceramide (R05963, EC 3.2.1.52). Catalysed by hexosaminidase: chb, C7M51_01211.
* GM3 <=> GM2. GM2 + H2O <=> GM3 + N-Acetyl-D-galactosamine (R06004, EC 3.2.1.52). Catalysed by hexosaminidase: chb, C7M51_01211.
* Pectate <=> 4-(4-Deoxy-alpha-D-gluc-4-enuronosyl)-D-galacturonate. Pectate <=> 4-(4-Deoxy-alpha-D-gluc-4-enuronosyl)-D-galacturonate + Pectate (R02361, EC 4.2.2.2, 4.2.2.9). Catalysed by pectate lyase: pelW (C7M51_00262); pectate disaccharide-lyase: pelX (C7M51_02053).
* 4-(4-Deoxy-alpha-D-gluc-4-enuronosyl)-D-galacturonate <=> 5-Dehydro-4-deoxy-D-glucuronate. 4-(4-Deoxy-alpha-D-gluc-4-enuronosyl)-D-galacturonate <=> 2 5-Dehydro-4-deoxy-D-glucuronate (R04382, EC 4.2.2.6). Catalysed by oligogalacturonide lyase: ogl_1 (C7M51_00268), ogl_2 (C7M51_00270).
* 5-Dehydro-4-deoxy-D-glucuronate <=> (4S)-4,6-Dihydroxy-2,5-dioxohexanoate (R04383, EC 5.3.1.17). Catalysed by 4-deoxy-L-threo-5-hexosulose-uronate ketol-isomerase: kduI (C7M51_01127).
* Digalacturonate <=> 4-Deoxy-L-threo-hex-4-enopyranuronate. Digalacturonate <=> 4-Deoxy-L-threo-hex-4-enopyranuronate + D-Galacturonate (R13198, EC 4.2.2.6). Catalysed by oligogalacturonide lyase: ogl_1, ogl_2.
* 4-Deoxy-L-threo-hex-4-enopyranuronate <=> 5-Dehydro-4-deoxy-D-glucuronate (R13196, EC 4.2.99.25). Catalysed by unsaturated pyranuronate lyase: C7M51_03046.
* CDP-diacylglycerol <=> Phosphatidylglycerophosphate. CDP-diacylglycerol + sn-Glycerol 3-phosphate <=> CMP + Phosphatidylglycerophosphate (R01801, EC 2.7.8.5). Catalysed by CDP-diacylglycerol---glycerol-3-phosphate 3-phosphatidyltransferase: pgsA (C7M51_00824).
* Phosphatidylglycerophosphate <=> Phosphatidylglycerol. Phosphatidylglycerophosphate + H2O <=> Phosphatidylglycerol + Orthophosphate (R02029, EC 3.1.3.27). Catalysed by phosphatidylglycerophosphatase A: pgpA (C7M51_00384); phosphatidylglycerophosphatase B: pgpB (C7M51_01418).
* Cardiolipin <=> Phosphatidylglycerol. 2 Phosphatidylglycerol <=> Cardiolipin + Glycerol (R07390, EC 2.7.8.-). Catalysed by cardiolipin synthase A/B: clsB (C7M51_00630), clsA (C7M51_01452).
* Cardiolipin <=> Phosphatidylglycerol. Phosphatidylglycerol + Phosphatidylethanolamine <=> Cardiolipin + Ethanolamine (R11062, EC 2.7.8.-). Catalysed by cardiolipin synthase C: clsC (C7M51_00856).
* D-Glucose 6-phosphate <=> D-Glucose. ATP + D-Glucose <=> ADP + D-Glucose 6-phosphate (R00299, EC 2.7.1.2). Catalysed by glucokinase: glk.
* D-Glucose 6-phosphate <=> D-Fructose 6-phosphate (R00771, EC 5.3.1.9). Catalysed by glucose-6-phosphate isomerase: pgi.
* D-Ornithine <=> Putrescine. D-Ornithine <=> Putrescine + CO2 (R12304, EC 4.1.1.116). Catalysed by D-ornithine/D-lysine decarboxylase: lysA_2.
* Lactosylceramide <=> Glucosylceramide. Lactosylceramide + H2O <=> Glucosylceramide + D-Galactose (R03355, EC 3.2.1.23). Catalysed by beta-galactosidase: lacZ_2.
* Lactosylceramide sulfate <=> Gangliotriaosylceramide-II3 sulfate. Gangliotriaosylceramide-II3 sulfate + H2O <=> Lactosylceramide sulfate + N-Acetyl-D-galactosamine (R12963, EC 3.2.1.52). Catalysed by hexosaminidase: chb, C7M51_01211.
* Glutathione <=> Cys-Gly. Glutathione + H2O <=> Cys-Gly + L-Glutamate (R00494, EC 3.4.19.13). Catalysed by gamma-glutamyltranspeptidase / glutathione hydrolase: ggt (C7M51_03792).
* Cys-Gly <=> Glycine + L-Cysteine. Cys-Gly + H2O <=> L-Cysteine + Glycine (R00899, EC 3.4.11.1, 3.4.11.2, 3.4.11.23, 3.4.13.-). Catalysed by leucyl aminopeptidase: pepA (C7M51_04094); aminopeptidase N: pepN (C7M51_00769); dipeptidase D: pepD (C7M51_00217); PepB aminopeptidase: pepB (C7M51_02356).
* Glutathione <=> (5-L-Glutamyl)-L-amino acid. Glutathione + L-Amino acid <=> Cys-Gly + (5-L-Glutamyl)-L-amino acid (R01262, EC 2.3.2.2). Catalysed by gamma-glutamyltranspeptidase / glutathione hydrolase: ggt.
* Glutathione <=> R-S-Glutathione. RX + Glutathione <=> Halide + R-S-Glutathione (R03522, EC 2.5.1.18). Catalysed by glutathione S-transferase: gstA (C7M51_01196), yfcG (C7M51_03062), gstB (C7M51_03679).
* R-S-Glutathione <=> R-S-Cysteinylglycine. R-S-Glutathione + H2O <=> R-S-Cysteinylglycine + L-Glutamate (R03916, EC 2.3.2.2). Catalysed by gamma-glutamyltranspeptidase / glutathione hydrolase: ggt.
* R-S-Cysteinylglycine <=> S-Substituted L-cysteine. R-S-Cysteinylglycine + H2O <=> S-Substituted L-cysteine + Glycine (R04951, EC 3.4.11.1, 3.4.11.2, 3.4.11.23, 3.4.13.-). Catalysed by leucyl aminopeptidase: pepA; aminopeptidase N: pepN; dipeptidase D: pepD; PepB aminopeptidase: pepB.
* Glutathione disulfide <=> Glutathione. 2 Glutathione + NADP+ <=> Glutathione disulfide + NADPH + H+ (R00115, EC 1.8.1.7). Catalysed by glutathione reductase (NADPH): gor (C7M51_03725).
* Glutathione <=> 5-Oxoproline + Cys-Gly. Glutathione <=> Cys-Gly + 5-Oxoproline (R11861, EC 4.3.2.7). Catalysed by glutathione-specific gamma-glutamylcyclotransferase: C7M51_01099.
* Glutathione disulfide <=> Glutathione. Hydrogen peroxide + 2 Glutathione <=> Glutathione disulfide + 2 H2O (R00274, EC 1.11.1.9). Catalysed by glutathione peroxidase: btuE (C7M51_01151).
* Glutathione disulfide <=> Glutathione. 2 Glutathione + ROOH <=> Glutathione disulfide + H2O + ROH (R12578, EC 1.11.1.27). Catalysed by glutathione-dependent peroxiredoxin: C7M51_03249.
* L-Fuculose <=> L-Fuculose 1-phosphate. ATP + L-Fuculose <=> ADP + L-Fuculose 1-phosphate (R03241, EC 2.7.1.51). Catalysed by L-fuculokinase: fucK (C7M51_03608).
* (R,R)-Tartaric acid <=> Oxaloacetate. (R,R)-Tartaric acid <=> Oxaloacetate + H2O (R00339, EC 4.2.1.32). Catalysed by L(+)-tartrate dehydratase alpha subunit: ttdA (C7M51_03997); L(+)-tartrate dehydratase beta subunit: ttdB (C7M51_03998).
* 4-Hydroxy-2-oxoglutarate <=> Glyoxylate. 4-Hydroxy-2-oxoglutarate <=> Pyruvate + Glyoxylate (R00470, EC 4.1.3.42). Catalysed by 2-dehydro-3-deoxyphosphogluconate aldolase / (4S)-4-hydroxy-2-oxoglutarate aldolase: eda.
* L-Asparagine <=> L-Aspartate. L-Asparagine + H2O <=> L-Aspartate + Ammonia (R00485, EC 3.5.1.1). Catalysed by L-asparaginase: ansA (C7M51_01479); L-asparaginase / beta-aspartyl-peptidase: iaaA (C7M51_00680).
* L-Asparagine <=> L-Aspartate. ATP + L-Aspartate + L-Glutamine + H2O <=> AMP + Diphosphate + L-Asparagine + L-Glutamate (R00578, EC 6.3.5.4). Catalysed by asparagine synthase (glutamine-hydrolysing): asnB (C7M51_00537).
* ITP <=> IDP. ITP + H2O <=> IDP + Orthophosphate (R00719, EC 3.6.1.73). Catalysed by inosine/xanthosine triphosphatase: yjjX (C7M51_04306).
* ITP <=> IMP. ITP + H2O <=> IMP + Diphosphate (R00720, EC 3.6.1.66). Catalysed by XTP/dITP diphosphohydrolase: C7M51_00321, rdgB; nucleoside triphosphate diphosphatase: mazG.
* ITP <=> IDP. ATP + IDP <=> ADP + ITP (R00722, EC 2.7.4.6). Catalysed by nucleoside-diphosphate kinase: ndk.
* Ethanol <=> Acetaldehyde. Ethanol + NADP+ <=> Acetaldehyde + NADPH + H+ (R00746, EC 1.1.1.2). Catalysed by alcohol/geraniol dehydrogenase (NADP+): ahr (C7M51_01034); alcohol dehydrogenase (NADP+): yahK_1 (C7M51_00331), yahK_2 (C7M51_03074).
* Ethanol <=> Acetaldehyde. Ethanol + NAD+ <=> Acetaldehyde + NADH + H+ (R00754, EC 1.1.1.1). Catalysed by S-(hydroxymethyl)glutathione dehydrogenase / alcohol dehydrogenase: frmA; acetaldehyde dehydrogenase / alcohol dehydrogenase: adhE_3; alcohol dehydrogenase, propanol-preferring: adhP.
* D-Ribose <=> D-Ribose 5-phosphate. ATP + D-Ribose <=> ADP + D-Ribose 5-phosphate (R01051, EC 2.7.1.15). Catalysed by ribokinase: rbsK (C7M51_03454).
* ADP-ribose <=> D-Ribose 5-phosphate. ADP-ribose + H2O <=> AMP + D-Ribose 5-phosphate (R01054, EC 3.6.1.13, 3.6.1.-). Catalysed by ADP-ribose diphosphatase: nudF (C7M51_02752); ADP compounds hydrolase: nudE (C7M51_03852).
* Butanal <=> Butanoyl-CoA. Butanal + CoA + NAD+ <=> Butanoyl-CoA + NADH + H+ (R01172, EC 1.2.1.10). Catalysed by acetaldehyde dehydrogenase / alcohol dehydrogenase: adhE_3.
* 2-Oxosuccinamate <=> Oxaloacetate. 2-Oxosuccinamate + H2O <=> Oxaloacetate + Ammonia (R00348, EC 3.5.1.3). Catalysed by omega-amidase: C7M51_00205.
* Acyl-[acyl-carrier protein] <=> trans-2,3-Dehydroacyl-[acyl-carrier protein]. Acyl-[acyl-carrier protein] + NADP+ <=> trans-2,3-Dehydroacyl-[acyl-carrier protein] + NADPH + H+ (R01404, EC 1.3.1.10). Catalysed by enoyl-[acyl-carrier protein] reductase I: fabI.
* 2-Dehydro-3-deoxy-D-xylonate <=> Pyruvate. 2-Dehydro-3-deoxy-D-xylonate <=> Pyruvate + Glycolaldehyde (R01782, EC 4.1.2.28). Catalysed by 2-dehydro-3-deoxy-D-pentonate aldolase: yagE (C7M51_02515).
* D-Xylose <=> D-Xylulose (R01432, EC 5.3.1.5). Catalysed by xylose isomerase: xylA_2.
* Cob(I)alamin <=> Cobamide coenzyme. ATP + Cob(I)alamin <=> Triphosphate + Cobamide coenzyme (R01492, EC 2.5.1.17). Catalysed by cob(I)alamin adenosyltransferase: btuR.
* Deoxycytidine <=> dCMP. dCMP + H2O <=> Deoxycytidine + Orthophosphate (R01664, EC 3.1.3.5, 3.1.3.89, 3.1.3.-). Catalysed by 5'/3'-nucleotidase: surE; 5'-deoxynucleotidase: yfbR; pyrimidine 5'-nucleotidase: yjjG; 5'-nucleotidase / UDP-sugar diphosphatase: mggB.
* Pyridoxal <=> Pyridoxamine. Pyridoxamine + H2O + Oxygen <=> Pyridoxal + Ammonia + Hydrogen peroxide (R01710, EC 1.4.3.5). Catalysed by pyridoxamine 5'-phosphate oxidase: pdxH.
* Pyridoxal <=> Pyridoxine. Pyridoxine + Oxygen <=> Pyridoxal + Hydrogen peroxide (R01711, EC 1.4.3.5). Catalysed by pyridoxamine 5'-phosphate oxidase: pdxH.
* (R)-S-Lactoylglutathione <=> (R)-Lactate. (R)-S-Lactoylglutathione + H2O <=> Glutathione + (R)-Lactate (R01736, EC 3.1.2.6). Catalysed by hydroxyacylglutathione hydrolase: gloB_1 (C7M51_00170), gloC (C7M51_00764).
* 2-Keto-D-gluconic acid <=> D-Gluconic acid. D-Gluconic acid + NADP+ <=> 2-Keto-D-gluconic acid + NADPH + H+ (R01739, EC 1.1.1.215). Catalysed by glyoxylate/hydroxypyruvate/2-ketogluconate reductase: tkrA.
* 2-Keto-D-gluconic acid <=> D-Gluconic acid. D-Gluconic acid + FAD <=> 2-Keto-D-gluconic acid + FADH2 (R01741, EC 1.1.99.3). Catalysed by gluconate 2-dehydrogenase alpha chain: C7M51_03048; gluconate 2-dehydrogenase gamma chain: C7M51_03049.
